Pathway: Fatty acid metabolism - Brevibacillus borstelensis
KEGG pathway bbor01212
Organism: Brevibacillus borstelensis (Prokaryotes > Bacteria > Bacilli > Brevibacillus)
Derived from the reference map by orthology, which does not show that the pathway is active here.
Only part of this genome's gene assignments is listed here.
Class: Pathway map

Fatty acid biosynthesis, elongation (module M00083, complete in this genome):
1) Acetyl-[acyl-carrier protein] + Malonyl-[acyl-carrier protein] => Acetoacetyl-[acp]. Acetyl-[acyl-carrier protein] + Malonyl-[acyl-carrier protein] <=> Acetoacetyl-[acp] + CO2 + Acyl-carrier protein (R04355, EC 2.3.1.179). Catalysed by 3-oxoacyl-[acyl-carrier-protein] synthase II: fabF (RFB14_05180), fabF (RFB14_10895), fabF (RFB14_22380).
2) Acetoacetyl-[acp] => (3R)-3-Hydroxybutanoyl-[acyl-carrier protein]. (3R)-3-Hydroxybutanoyl-[acyl-carrier protein] + NADP+ <=> Acetoacetyl-[acp] + NADPH + H+ (R04533, EC 1.1.1.100). Catalysed by 3-oxoacyl-[acyl-carrier protein] reductase: RFB14_14315.
3) (3R)-3-Hydroxybutanoyl-[acyl-carrier protein] => But-2-enoyl-[acyl-carrier protein]. (3R)-3-Hydroxybutanoyl-[acyl-carrier protein] <=> But-2-enoyl-[acyl-carrier protein] + H2O (R04428, EC 4.2.1.59). Catalysed by 3-hydroxyacyl-[acyl-carrier-protein] dehydratase: fabZ (RFB14_01995).
4) But-2-enoyl-[acyl-carrier protein] => Butyryl-[acp]. Butyryl-[acp] + NAD+ <=> But-2-enoyl-[acyl-carrier protein] + NADH + H+ (R04429, EC 1.3.1.9). Catalysed by enoyl-[acyl-carrier protein] reductase I: fabI (RFB14_08335). Alternatively: Butyryl-[acp] + NADP+ <=> But-2-enoyl-[acyl-carrier protein] + NADPH + H+ (R04430, EC 1.3.1.10, 1.3.1.104). Catalysed by enoyl-[acyl-carrier protein] reductase I: fabI; enoyl-[acyl-carrier protein] reductase III: fabL (RFB14_20965).
5) Butyryl-[acp] + Malonyl-[acyl-carrier protein] => 3-Oxohexanoyl-[acp]. Butyryl-[acp] + Malonyl-[acyl-carrier protein] <=> 3-Oxohexanoyl-[acp] + CO2 + Acyl-carrier protein (R04952, EC 2.3.1.179). Catalysed by 3-oxoacyl-[acyl-carrier-protein] synthase II: fabF.
6) 3-Oxohexanoyl-[acp] => (3R)-3-Hydroxyhexanoyl-[acyl-carrier protein]. (3R)-3-Hydroxyhexanoyl-[acyl-carrier protein] + NADP+ <=> 3-Oxohexanoyl-[acp] + NADPH + H+ (R04953, EC 1.1.1.100). Catalysed by 3-oxoacyl-[acyl-carrier protein] reductase: RFB14_14315.
7) (3R)-3-Hydroxyhexanoyl-[acyl-carrier protein] => trans-Hex-2-enoyl-[acp]. (3R)-3-Hydroxyhexanoyl-[acyl-carrier protein] <=> trans-Hex-2-enoyl-[acp] + H2O (R04954, EC 4.2.1.59). Catalysed by 3-hydroxyacyl-[acyl-carrier-protein] dehydratase: fabZ.
8) trans-Hex-2-enoyl-[acp] => Hexanoyl-[acp]. Hexanoyl-[acp] + NAD+ <=> trans-Hex-2-enoyl-[acp] + NADH + H+ (R04955, EC 1.3.1.9). Catalysed by enoyl-[acyl-carrier protein] reductase I: fabI. Alternatively: Hexanoyl-[acp] + NADP+ <=> trans-Hex-2-enoyl-[acp] + NADPH + H+ (R04956, EC 1.3.1.10, 1.3.1.104). Catalysed by enoyl-[acyl-carrier protein] reductase I: fabI; enoyl-[acyl-carrier protein] reductase III: fabL.
9) Hexanoyl-[acp] + Malonyl-[acyl-carrier protein] => 3-Oxooctanoyl-[acp]. Hexanoyl-[acp] + Malonyl-[acyl-carrier protein] <=> 3-Oxooctanoyl-[acp] + CO2 + Acyl-carrier protein (R04957, EC 2.3.1.179). Catalysed by 3-oxoacyl-[acyl-carrier-protein] synthase II: fabF.
10) 3-Oxooctanoyl-[acp] => (3R)-3-Hydroxyoctanoyl-[acyl-carrier protein]. (3R)-3-Hydroxyoctanoyl-[acyl-carrier protein] + NADP+ <=> 3-Oxooctanoyl-[acp] + NADPH + H+ (R04536, EC 1.1.1.100). Catalysed by 3-oxoacyl-[acyl-carrier protein] reductase: RFB14_14315.
11) (3R)-3-Hydroxyoctanoyl-[acyl-carrier protein] => trans-Oct-2-enoyl-[acp]. (3R)-3-Hydroxyoctanoyl-[acyl-carrier protein] <=> trans-Oct-2-enoyl-[acp] + H2O (R04537, EC 4.2.1.59). Catalysed by 3-hydroxyacyl-[acyl-carrier-protein] dehydratase: fabZ.
12) trans-Oct-2-enoyl-[acp] => Octanoyl-[acp]. Octanoyl-[acp] + NAD+ <=> trans-Oct-2-enoyl-[acp] + NADH + H+ (R04958, EC 1.3.1.9). Catalysed by enoyl-[acyl-carrier protein] reductase I: fabI. Alternatively: Octanoyl-[acp] + NADP+ <=> trans-Oct-2-enoyl-[acp] + NADPH + H+ (R04959, EC 1.3.1.10, 1.3.1.104). Catalysed by enoyl-[acyl-carrier protein] reductase I: fabI; enoyl-[acyl-carrier protein] reductase III: fabL.
13) Octanoyl-[acp] + Malonyl-[acyl-carrier protein] => 3-Oxodecanoyl-[acp]. Octanoyl-[acp] + Malonyl-[acyl-carrier protein] <=> 3-Oxodecanoyl-[acp] + CO2 + Acyl-carrier protein (R04960, EC 2.3.1.179). Catalysed by 3-oxoacyl-[acyl-carrier-protein] synthase II: fabF.
14) 3-Oxodecanoyl-[acp] => (3R)-3-Hydroxydecanoyl-[acyl-carrier protein]. (3R)-3-Hydroxydecanoyl-[acyl-carrier protein] + NADP+ <=> 3-Oxodecanoyl-[acp] + NADPH (R04534, EC 1.1.1.100). Catalysed by 3-oxoacyl-[acyl-carrier protein] reductase: RFB14_14315.
15) (3R)-3-Hydroxydecanoyl-[acyl-carrier protein] => trans-Dec-2-enoyl-[acp]. (3R)-3-Hydroxydecanoyl-[acyl-carrier protein] <=> trans-Dec-2-enoyl-[acp] + H2O (R04535, EC 4.2.1.59). Catalysed by 3-hydroxyacyl-[acyl-carrier-protein] dehydratase: fabZ.
16) trans-Dec-2-enoyl-[acp] => Decanoyl-[acp]. Decanoyl-[acp] + NAD+ <=> trans-Dec-2-enoyl-[acp] + NADH + H+ (R04961, EC 1.3.1.9). Catalysed by enoyl-[acyl-carrier protein] reductase I: fabI. Alternatively: Decanoyl-[acp] + NADP+ <=> trans-Dec-2-enoyl-[acp] + NADPH + H+ (R04962, EC 1.3.1.10, 1.3.1.104). Catalysed by enoyl-[acyl-carrier protein] reductase I: fabI; enoyl-[acyl-carrier protein] reductase III: fabL.
17) Decanoyl-[acp] + Malonyl-[acyl-carrier protein] => 3-Oxododecanoyl-[acp]. Decanoyl-[acp] + Malonyl-[acyl-carrier protein] <=> 3-Oxododecanoyl-[acp] + CO2 + Acyl-carrier protein (R04963, EC 2.3.1.179). Catalysed by 3-oxoacyl-[acyl-carrier-protein] synthase II: fabF.
18) 3-Oxododecanoyl-[acp] => (3R)-3-Hydroxydodecanoyl-[acyl-carrier protein]. (3R)-3-Hydroxydodecanoyl-[acyl-carrier protein] + NADP+ <=> 3-Oxododecanoyl-[acp] + NADPH + H+ (R04964, EC 1.1.1.100). Catalysed by 3-oxoacyl-[acyl-carrier protein] reductase: RFB14_14315.
19) (3R)-3-Hydroxydodecanoyl-[acyl-carrier protein] => trans-Dodec-2-enoyl-[acp]. (3R)-3-Hydroxydodecanoyl-[acyl-carrier protein] <=> trans-Dodec-2-enoyl-[acp] + H2O (R04965, EC 4.2.1.59). Catalysed by 3-hydroxyacyl-[acyl-carrier-protein] dehydratase: fabZ.
20) trans-Dodec-2-enoyl-[acp] => Dodecanoyl-[acyl-carrier protein]. Dodecanoyl-[acyl-carrier protein] + NAD+ <=> trans-Dodec-2-enoyl-[acp] + NADH + H+ (R04724, EC 1.3.1.9). Catalysed by enoyl-[acyl-carrier protein] reductase I: fabI. Alternatively: Dodecanoyl-[acyl-carrier protein] + NADP+ <=> trans-Dodec-2-enoyl-[acp] + NADPH + H+ (R04725, EC 1.3.1.10, 1.3.1.104). Catalysed by enoyl-[acyl-carrier protein] reductase I: fabI; enoyl-[acyl-carrier protein] reductase III: fabL.
21) Dodecanoyl-[acyl-carrier protein] + Malonyl-[acyl-carrier protein] => 3-Oxotetradecanoyl-[acp]. Dodecanoyl-[acyl-carrier protein] + Malonyl-[acyl-carrier protein] <=> 3-Oxotetradecanoyl-[acp] + CO2 + Acyl-carrier protein (R04726, EC 2.3.1.179). Catalysed by 3-oxoacyl-[acyl-carrier-protein] synthase II: fabF.
22) 3-Oxotetradecanoyl-[acp] => (3R)-3-Hydroxytetradecanoyl-[acyl-carrier protein]. (3R)-3-Hydroxytetradecanoyl-[acyl-carrier protein] + NADP+ <=> 3-Oxotetradecanoyl-[acp] + NADPH + H+ (R04566, EC 1.1.1.100). Catalysed by 3-oxoacyl-[acyl-carrier protein] reductase: RFB14_14315.
23) (3R)-3-Hydroxytetradecanoyl-[acyl-carrier protein] => trans-Tetradec-2-enoyl-[acp]. (3R)-3-Hydroxytetradecanoyl-[acyl-carrier protein] <=> trans-Tetradec-2-enoyl-[acp] + H2O (R04568, EC 4.2.1.59). Catalysed by 3-hydroxyacyl-[acyl-carrier-protein] dehydratase: fabZ.
24) trans-Tetradec-2-enoyl-[acp] => Tetradecanoyl-[acp]. Tetradecanoyl-[acp] + NAD+ <=> trans-Tetradec-2-enoyl-[acp] + NADH + H+ (R04966, EC 1.3.1.9). Catalysed by enoyl-[acyl-carrier protein] reductase I: fabI. Alternatively: Tetradecanoyl-[acp] + NADP+ <=> trans-Tetradec-2-enoyl-[acp] + NADPH + H+ (R04967, EC 1.3.1.10, 1.3.1.104). Catalysed by enoyl-[acyl-carrier protein] reductase I: fabI; enoyl-[acyl-carrier protein] reductase III: fabL.
25) Tetradecanoyl-[acp] + Malonyl-[acyl-carrier protein] => 3-Oxohexadecanoyl-[acp]. Tetradecanoyl-[acp] + Malonyl-[acyl-carrier protein] <=> 3-Oxohexadecanoyl-[acp] + CO2 + Acyl-carrier protein (R04968, EC 2.3.1.179). Catalysed by 3-oxoacyl-[acyl-carrier-protein] synthase II: fabF.
26) 3-Oxohexadecanoyl-[acp] => (3R)-3-Hydroxypalmitoyl-[acyl-carrier protein]. (3R)-3-Hydroxypalmitoyl-[acyl-carrier protein] + NADP+ <=> 3-Oxohexadecanoyl-[acp] + NADPH + H+ (R04543, EC 1.1.1.100). Catalysed by 3-oxoacyl-[acyl-carrier protein] reductase: RFB14_14315.
27) (3R)-3-Hydroxypalmitoyl-[acyl-carrier protein] => trans-Hexadec-2-enoyl-[acp]. (3R)-3-Hydroxypalmitoyl-[acyl-carrier protein] <=> trans-Hexadec-2-enoyl-[acp] + H2O (R04544, EC 4.2.1.59). Catalysed by 3-hydroxyacyl-[acyl-carrier-protein] dehydratase: fabZ.
28) trans-Hexadec-2-enoyl-[acp] => Hexadecanoyl-[acp]. Hexadecanoyl-[acp] + NAD+ <=> trans-Hexadec-2-enoyl-[acp] + NADH + H+ (R04969, EC 1.3.1.9). Catalysed by enoyl-[acyl-carrier protein] reductase I: fabI. Alternatively: Hexadecanoyl-[acp] + NADP+ <=> trans-Hexadec-2-enoyl-[acp] + NADPH + H+ (R04970, EC 1.3.1.10, 1.3.1.104). Catalysed by enoyl-[acyl-carrier protein] reductase I: fabI; enoyl-[acyl-carrier protein] reductase III: fabL.

Further reactions:
* trans-Hexadec-2-enoyl-CoA <=> (S)-3-Hydroxyhexadecanoyl-CoA. (S)-3-Hydroxyhexadecanoyl-CoA <=> trans-Hexadec-2-enoyl-CoA + H2O (R04738, EC 4.2.1.17). Catalysed by enoyl-CoA hydratase: RFB14_18315.
* trans-Tetradec-2-enoyl-CoA <=> (S)-3-Hydroxytetradecanoyl-CoA. (S)-3-Hydroxytetradecanoyl-CoA <=> trans-Tetradec-2-enoyl-CoA + H2O (R04740, EC 4.2.1.17). Catalysed by enoyl-CoA hydratase: RFB14_18315.
* 2-trans-Dodecenoyl-CoA <=> (S)-3-Hydroxydodecanoyl-CoA. (S)-3-Hydroxydodecanoyl-CoA <=> 2-trans-Dodecenoyl-CoA + H2O (R04170, EC 4.2.1.17). Catalysed by enoyl-CoA hydratase: RFB14_18315.
* trans-Dec-2-enoyl-CoA <=> (S)-Hydroxydecanoyl-CoA. (S)-Hydroxydecanoyl-CoA <=> trans-Dec-2-enoyl-CoA + H2O (R04744, EC 4.2.1.17). Catalysed by enoyl-CoA hydratase: RFB14_18315.
* trans-Oct-2-enoyl-CoA <=> (S)-3-Hydroxyoctanoyl-CoA. (S)-3-Hydroxyoctanoyl-CoA <=> trans-Oct-2-enoyl-CoA + H2O (R04746, EC 4.2.1.17). Catalysed by enoyl-CoA hydratase: RFB14_18315.
* 3-Oxohexanoyl-CoA <=> Butanoyl-CoA + Acetyl-CoA. Acetyl-CoA + Butanoyl-CoA <=> CoA + 3-Oxohexanoyl-CoA (R01177, EC 2.3.1.9). Catalysed by acetyl-CoA C-acetyltransferase: RFB14_01615, RFB14_01820, RFB14_18335.
* Crotonoyl-CoA <=> (S)-3-Hydroxybutanoyl-CoA. (S)-3-Hydroxybutanoyl-CoA <=> Crotonoyl-CoA + H2O (R03026, EC 4.2.1.17). Catalysed by enoyl-CoA hydratase: RFB14_18315.
* Acetoacetyl-CoA <=> Acetyl-CoA. 2 Acetyl-CoA <=> CoA + Acetoacetyl-CoA (R00238, EC 2.3.1.9). Catalysed by acetyl-CoA C-acetyltransferase: RFB14_01615, RFB14_01820, RFB14_18335.
* Acetyl-CoA => Malonyl-CoA. ATP + Acetyl-CoA + HCO3- <=> ADP + Orthophosphate + Malonyl-CoA (R00742, EC 6.4.1.2). Catalysed by acetyl-CoA carboxylase carboxyl transferase subunit alpha: accA (RFB14_19370); acetyl-CoA carboxylase carboxyl transferase subunit beta: accD (RFB14_19375).
* Hexadecanoic acid => Palmitoyl-CoA. ATP + Hexadecanoic acid + CoA <=> AMP + Palmitoyl-CoA + Diphosphate (R01280, EC 6.2.1.3). Catalysed by long-chain-fatty-acid---CoA ligase: RFB14_05525, RFB14_22310.
* Hexadecanoyl-[acp] => 3-Oxostearoyl-[acp]. Hexadecanoyl-[acp] + Malonyl-[acyl-carrier protein] <=> 3-Oxostearoyl-[acp] + Acyl-carrier protein + CO2 (R07762, EC 2.3.1.179). Catalysed by 3-oxoacyl-[acyl-carrier-protein] synthase II: fabF.
* 3-Oxostearoyl-[acp] => (3R)-3-Hydroxyoctadecanoyl-[acyl-carrier protein]. 3-Oxostearoyl-[acp] + NADPH + H+ <=> (3R)-3-Hydroxyoctadecanoyl-[acyl-carrier protein] + NADP+ (R07763, EC 1.1.1.100). Catalysed by 3-oxoacyl-[acyl-carrier protein] reductase: RFB14_14315.
* (3R)-3-Hydroxyoctadecanoyl-[acyl-carrier protein] => (2E)-Octadecenoyl-[acp]. (3R)-3-Hydroxyoctadecanoyl-[acyl-carrier protein] <=> (2E)-Octadecenoyl-[acp] + H2O (R07764, EC 2.3.1.-, 4.2.1.-). Catalysed by 3-hydroxyacyl-[acyl-carrier-protein] dehydratase: fabZ.
* (2E)-Octadecenoyl-[acp] => Octadecanoyl-[acyl-carrier protein]. (2E)-Octadecenoyl-[acp] + NADH + H+ <=> Octadecanoyl-[acyl-carrier protein] + NAD+ (R07765, EC 1.3.1.9). Catalysed by enoyl-[acyl-carrier protein] reductase I: fabI.

Modules complete in this genome:
* beta-Oxidation, acyl-CoA synthesis (M00086)
* Fatty acid biosynthesis, elongation (M00083)
